Pyruvate Metabolism in Saccharomyces cerevisiae S288C
Subsystem of iMM904 (cselig/COBRApy_tools), a genome-scale metabolic model of Saccharomyces cerevisiae S288C. It holds 18 reactions and 21 genes.

1. acetyl CoA synthetase, EC 6.2.1.1
   Acetate + ATP + CoA → Acetyl CoA + AMP + Diphosphate  (peroxisome)
   Genes: ACS1 [YAL054C]

2. alcohol dehydrogenase reverse rxn acetaldehyde ethanol mitochondrial, EC 1.1.1.1
   Acetaldehyde + H + Nicotinamide adenine dinucleotide reduced → Ethanol + NAD+  (mitochondria)
   Genes: ADH3 [YMR083W]

3. aldehyde dehydrogenase acetylaldehyde NAD mitochondrial, EC 1.2.1.3
   Acetaldehyde + H2O + NAD+ → Acetate + 2 H + Nicotinamide adenine dinucleotide reduced  (mitochondria)
   Genes: ALD4 [YOR374W]

4. acetyl CoA synthetase, EC 6.2.1.1
   Acetate + ATP + CoA → Acetyl CoA + AMP + Diphosphate  (mitochondria)
   Genes: ACS1 [YAL054C]

5. acetyl CoA hydrolase mitochondrial irreversible, EC 3.1.2.1
   Acetyl CoA + H2O → Acetate + CoA + H  (mitochondria)
   Genes: ACH1 [YBL015W]

6. homocitrate synthase, EC 4.1.3.21
   Acetyl CoA + 2 Oxoglutarate + H2O → CoA + H + 2 Hydroxybutane 1 2 4 tricarboxylate  (mitochondria)

7. aldehyde dehydrogenase acetylaldehyde NADP mitochondrial, EC 1.2.1.4
   Acetaldehyde + H2O + NADP+ → Acetate + 2 H + Nicotinamide adenine dinucleotide phosphate reduced  (mitochondria)
   Genes: ALD5 [YER073W] or ALD4 [YOR374W]

8. D lactate dehydrogenase mitochondrial, EC 1.1.2.4
   2 Ferricytochrome c + D Lactate → 2 Ferrocytochrome c + Pyruvate  (mitochondria)
   Genes: (CYC1 [YJR048W] and DLD2 [YDL178W]) or (CYC7 [YEL039C] and DLD2 [YDL178W])

9. formaldehyde dehydrogenase, EC 1.2.1.1
   Formaldehyde + Reduced glutathione + NAD+ ⇌ S Formylglutathione + H + Nicotinamide adenine dinucleotide reduced  (cytosol)
   Genes: SFA1 [YDL168W]

10. homocitrate synthase, EC 4.1.3.21
   Acetyl CoA + 2 Oxoglutarate + H2O → CoA + H + 2 Hydroxybutane 1 2 4 tricarboxylate  (nucleus)
   Genes: LYS21 [YDL131W] or LYS20 [YDL182W]

11. L Lactate dehydrogenase cytosolicmitochondrial, EC 1.1.2.3
   L Lactate [cytosol] + 2 Ferricytochrome c [mitochondria] → Pyruvate [cytosol] + 2 Ferrocytochrome c [mitochondria]
   Genes: (CYB2 [YML054C] and CYC7 [YEL039C]) or (CYB2 [YML054C] and CYC1 [YJR048W])

12. pyruvate decarboxylase, EC 4.1.1.1
   H + Pyruvate → Acetaldehyde + CO2  (cytosol)
   Genes: PDC6 [YGR087C] or PDC5 [YLR134W] or PDC1 [YLR044C]

13. alcohol dehydrogenase reverse rxn acetaldehyde ethanol, EC 1.1.1.1
   Acetaldehyde + H + Nicotinamide adenine dinucleotide reduced → Ethanol + NAD+  (cytosol)
   Genes: ADH1 [YOL086C] or ADH4 [YGL256W] or ADH5 [YBR145W]

14. alcohol dehydrogenase forward rxn ethanol acetaldehyde, EC 1.1.1.1
   Ethanol + NAD+ → Acetaldehyde + H + Nicotinamide adenine dinucleotide reduced  (cytosol)
   Genes: ADH2 [YMR303C]

15. alcohol dehydrogenase ethanol, EC 1.1.1.1
   Ethanol + NAD+ ⇌ Acetaldehyde + H + Nicotinamide adenine dinucleotide reduced  (cytosol)
   Genes: SFA1 [YDL168W]

16. aldehyde dehydrogenase acetaldehyde NADP, EC 1.2.1.4
   Acetaldehyde + H2O + NADP+ → Acetate + 2 H + Nicotinamide adenine dinucleotide phosphate reduced  (cytosol)
   Genes: ALD6 [YPL061W]

17. acetyl CoA synthetase, EC 6.2.1.1
   Acetate + ATP + CoA → Acetyl CoA + AMP + Diphosphate  (cytosol)
   Genes: ACS2 [YLR153C]

18. pyruvate decarboxylase acetoin forming, EC 4.1.1.1
   Acetaldehyde + H + Pyruvate → R Acetoin + CO2  (cytosol)
   Genes: PDC1 [YLR044C] or PDC6 [YGR087C] or PDC5 [YLR134W]

Genes: ACH1, ACS2, ACS1, ADH2, ADH1, ADH4, ADH5, ADH3, SFA1, ALD4, ALD6, ALD5, CYC1, DLD2, CYC7, LYS21, LYS20, CYB2, PDC6, PDC5, PDC1